Methane metabolism in an organism or community that the file does not name
Subsystem of Model Exported from COBRA Toolbox (jensenlab/BacterAI), a genome-scale metabolic model of an organism or community that the file does not name. It holds 3 reactions and 3 genes.
The model file names no subsystems; reactions are grouped by the subsystem or pathway that their identifiers have in BiGG, VMH, KEGG or MetaCyc, so a group may be only a fragment of its pathway.

1. ATP:D-fructose-6-phosphate 1-phosphotransferase, EC 2.7.1.11
   ATP + D-fructose-6-phosphate -> ADP + H+ + D-fructose-1,6-bisphosphate  (cytosol)
   Genes: SMU_1191

2. D-Fructose-1,6-bisphosphate D-glyceraldehyde-3-phosphate-lyase, EC 4.1.2.13
   D-fructose-1,6-bisphosphate <-> Glycerone-phosphate + Glyceraldehyde3-phosphate  (cytosol)
   Genes: SMU_99

3. D-Fructose-1,6-bisphosphate 1-phosphohydrolase, EC 3.1.3.11
   H2O + D-fructose-1,6-bisphosphate -> Phosphate + D-fructose-6-phosphate  (cytosol)
   Genes: SMU_Gap12

Genes: SMU_1191, SMU_99, SMU_Gap12